Glycerolipid metabolism in Saccharomyces cerevisiae S288C
Subsystem of Model Exported from COBRA Toolbox (hongzhonglu/yeast_GEM_multi_omics_analysis), a genome-scale metabolic model of Saccharomyces cerevisiae S288C. It holds 135 reactions and 21 genes.

- ATP + glycerone -> ADP + dihydroxyacetone phosphate + H+ in the cytoplasm. dihydroxyacetone kinase, encoded by DAK2 or DAK1.
- 2 H+ + palmitoyl-CoA + glycerol 3-phosphate -> coenzyme A + 1-acyl-sn-glycerol 3-phosphate (16:0) in the cytoplasm. glycerol-3-phosphate acyltransferase (16:0), ER membrane, encoded by SCT1 or GPT2. model.S(1281,1000) curated (PR #222)
- palmitoleoyl-CoA(4-) + 1-acyl-sn-glycerol 3-phosphate (16:0) -> coenzyme A + phosphatidate (1-16:0, 2-16:1) in the cytoplasm. 1-acyl-sn-glycerol-3-phosphate acyltransferase (1-16:0, 2-16:1), ER membrane, encoded by ALE1.
- 2 H+ + palmitoleoyl-CoA(4-) + glycerol 3-phosphate -> coenzyme A + 1-acyl-sn-glycerol 3-phosphate (16:1) in the cytoplasm. glycerol-3-phosphate acyltransferase (16:1), ER membrane, encoded by SCT1 or GPT2. model.S(1281,1001) curated (PR #222)
- palmitoleoyl-CoA(4-) + 1-acyl-sn-glycerol 3-phosphate (16:1) -> coenzyme A + phosphatidate (1-16:1, 2-16:1) in the cytoplasm. 1-acyl-sn-glycerol-3-phosphate acyltransferase (1-16:1, 2-16:1), ER membrane, encoded by ALE1.
- H2O + phosphatidate (1-16:1, 2-16:1) -> 2 H+ + phosphate + diglyceride (1-16:1, 2-16:1) in the cytoplasm. PA phosphatase (1-16:1, 2-16:1), ER membrane, encoded by PAH1. model.S(1281,1038) curated (PR #222)
- palmitoyl-CoA + diglyceride (1-16:1, 2-16:1) -> coenzyme A + triglyceride (1-16:1, 2-16:1, 3-16:0) in the cytoplasm. diacylglycerol acyltransferase (1-16:1, 2-16:1, 3-16:0), ER membrane, encoded by ARE1 or ARE2 or DGA1.
- palmitoleoyl-CoA(4-) + diglyceride (1-16:1, 2-16:1) -> coenzyme A + triglyceride (1-16:1, 2-16:1, 3-16:1) in the cytoplasm. diacylglycerol acyltransferase (1-16:1, 2-16:1, 3-16:1), ER membrane, encoded by ARE1 or ARE2 or DGA1.
- stearoyl-CoA + diglyceride (1-16:1, 2-16:1) -> coenzyme A + triglyceride (1-16:1, 2-16:1, 3-18:0) in the cytoplasm. diacylglycerol acyltransferase (1-16:1, 2-16:1, 3-18:0), ER membrane, encoded by ARE1 or ARE2 or DGA1.
- oleoyl-CoA + diglyceride (1-16:1, 2-16:1) -> coenzyme A + triglyceride (1-16:1, 2-16:1, 3-18:1) in the cytoplasm. diacylglycerol acyltransferase (1-16:1, 2-16:1, 3-18:1), ER membrane, encoded by ARE1 or ARE2 or DGA1.
- 2 H+ + stearoyl-CoA + glycerol 3-phosphate -> coenzyme A + 1-acyl-sn-glycerol 3-phosphate (18:0) in the cytoplasm. glycerol-3-phosphate acyltransferase (18:0), ER membrane, encoded by GPT2. model.S(1281,1002) curated (PR #222)
- palmitoleoyl-CoA(4-) + 1-acyl-sn-glycerol 3-phosphate (18:0) -> coenzyme A + phosphatidate (1-18:0, 2-16:1) in the cytoplasm. 1-acyl-sn-glycerol-3-phosphate acyltransferase (1-18:0, 2-16:1), ER membrane, encoded by ALE1.
- 2 H+ + oleoyl-CoA + glycerol 3-phosphate -> coenzyme A + 1-acyl-sn-glycerol 3-phosphate (18:1) in the cytoplasm. glycerol-3-phosphate acyltransferase (18:1), ER membrane, encoded by GPT2. model.S(1281,1003) curated (PR #222)
- 2 H+ + palmitoyl-CoA + dihydroxyacetone phosphate -> coenzyme A + acylglycerone phosphate (16:0) in the cytoplasm. dihydroxyacetone phosphate acyltransferase (16:0), ER membrane, encoded by SCT1 or GPT2. model.S(1281,1004) curated (PR #222)
- 2 H+ + palmitoleoyl-CoA(4-) + dihydroxyacetone phosphate -> coenzyme A + acylglycerone phosphate (16:1) in the cytoplasm. dihydroxyacetone phosphate acyltransferase (16:1), ER membrane, encoded by SCT1 or GPT2. model.S(1281,1005) curated (PR #222)
- 2 H+ + stearoyl-CoA + dihydroxyacetone phosphate -> coenzyme A + acylglycerone phosphate (18:0) in the cytoplasm. dihydroxyacetone phosphate acyltransferase (18:0), ER membrane, encoded by GPT2. model.S(1281,1006) curated (PR #222)
- 2 H+ + oleoyl-CoA + dihydroxyacetone phosphate -> coenzyme A + acylglycerone phosphate (18:1) in the cytoplasm. dihydroxyacetone phosphate acyltransferase (18:1), ER membrane, encoded by GPT2. model.S(1281,1007) curated (PR #222)
- glycerol 3-phosphate + 2 H+ + palmitoyl-CoA -> coenzyme A + 1-acyl-sn-glycerol 3-phosphate (16:0) in the cytoplasm. glycerol-3-phosphate acyltransferase (16:0), lipid particle, encoded by GPT2. model.S(1281,1008) curated (PR #222)
- oleoyl-CoA + 1-acyl-sn-glycerol 3-phosphate (16:0) -> coenzyme A + phosphatidate (1-16:0, 2-18:1) in the cytoplasm. 1-acyl-sn-glycerol-3-phosphate acyltransferase (1-16:0, 2-18:1), lipid particle, encoded by SLC1 or TGL4 or TGL5.
- glycerol 3-phosphate + 2 H+ + palmitoleoyl-CoA(4-) -> coenzyme A + 1-acyl-sn-glycerol 3-phosphate (16:1) in the cytoplasm. glycerol-3-phosphate acyltransferase (16:1), lipid particle, encoded by GPT2. model.S(1281,1009) curated (PR #222)
- oleoyl-CoA + 1-acyl-sn-glycerol 3-phosphate (16:1) -> coenzyme A + phosphatidate (1-16:1, 2-18:1) in the cytoplasm. 1-acyl-sn-glycerol-3-phosphate acyltransferase (1-16:1, 2-18:1), lipid particle, encoded by SLC1 or TGL4 or TGL5.
- glycerol 3-phosphate + 2 H+ + stearoyl-CoA -> coenzyme A + 1-acyl-sn-glycerol 3-phosphate (18:0) in the cytoplasm. glycerol-3-phosphate acyltransferase (18:0), lipid particle, encoded by GPT2. model.S(1281,1010) curated (PR #222)
- oleoyl-CoA + 1-acyl-sn-glycerol 3-phosphate (18:0) -> coenzyme A + phosphatidate (1-18:0, 2-18:1) in the cytoplasm. 1-acyl-sn-glycerol-3-phosphate acyltransferase (1-18:0, 2-18:1), lipid particle, encoded by SLC1 or TGL4 or TGL5.
- glycerol 3-phosphate + 2 H+ + oleoyl-CoA -> coenzyme A + 1-acyl-sn-glycerol 3-phosphate (18:1) in the cytoplasm. glycerol-3-phosphate acyltransferase (18:1), lipid particle, encoded by GPT2. model.S(1281,1011) curated (PR #222)
- oleoyl-CoA + 1-acyl-sn-glycerol 3-phosphate (18:1) -> coenzyme A + phosphatidate (1-18:1, 2-18:1) in the cytoplasm. 1-acyl-sn-glycerol-3-phosphate acyltransferase (1-18:1, 2-18:1), lipid particle, encoded by SLC1 or TGL4 or TGL5.
- dihydroxyacetone phosphate + 2 H+ + palmitoyl-CoA -> coenzyme A + acylglycerone phosphate (16:0) in the cytoplasm. dihydroxyacetone phosphate acyltransferase (16:0), lipid particle, encoded by GPT2. model.S(605,1012) curated (PR #222)
- dihydroxyacetone phosphate + 2 H+ + palmitoleoyl-CoA(4-) -> coenzyme A + acylglycerone phosphate (16:1) in the cytoplasm. dihydroxyacetone phosphate acyltransferase (16:1), lipid particle, encoded by GPT2. model.S(605,1013) curated (PR #222)
- dihydroxyacetone phosphate + 2 H+ + stearoyl-CoA -> coenzyme A + acylglycerone phosphate (18:0) in the cytoplasm. dihydroxyacetone phosphate acyltransferase (18:0), lipid particle, encoded by GPT2. model.S(605,1014) curated (PR #222)
- dihydroxyacetone phosphate + 2 H+ + oleoyl-CoA -> coenzyme A + acylglycerone phosphate (18:1) in the cytoplasm. dihydroxyacetone phosphate acyltransferase (18:1), lipid particle, encoded by GPT2. model.S(605,1015) curated (PR #222)
- palmitoyl-CoA + diglyceride (1-16:0, 2-16:1) -> coenzyme A + triglyceride (1-16:0, 2-16:1, 3-16:0) in the cytoplasm. diacylglycerol acyltransferase (1-16:0, 2-16:1, 3-16:0), ER membrane, encoded by ARE1 or ARE2 or DGA1.
- palmitoyl-CoA + diglyceride (1-16:0, 2-18:1) -> coenzyme A + triglyceride (1-16:0, 2-18:1, 3-16:0) in the cytoplasm. diacylglycerol acyltransferase (1-16:0, 2-18:1, 3-16:0), ER membrane, encoded by ARE1 or ARE2 or DGA1.
- palmitoyl-CoA + diglyceride (1-16:1, 2-18:1) -> coenzyme A + triglyceride (1-16:1, 2-18:1, 3-16:0) in the cytoplasm. diacylglycerol acyltransferase (1-16:1, 2-18:1, 3-16:0), ER membrane, encoded by ARE1 or ARE2 or DGA1.
- palmitoyl-CoA + diglyceride (1-18:0, 2-16:1) -> coenzyme A + triglyceride (1-18:0, 2-16:1, 3-16:0) in the cytoplasm. diacylglycerol acyltransferase (1-18:0, 2-16:1, 3-16:0), ER membrane, encoded by ARE1 or ARE2 or DGA1.
- palmitoyl-CoA + diglyceride (1-18:0, 2-18:1) -> coenzyme A + triglyceride (1-18:0, 2-18:1, 3-16:0) in the cytoplasm. diacylglycerol acyltransferase (1-18:0, 2-18:1, 3-16:0), ER membrane, encoded by ARE1 or ARE2 or DGA1.
- palmitoyl-CoA + diglyceride (1-18:1, 2-16:1) -> coenzyme A + triglyceride (1-18:1, 2-16:1, 3-16:0) in the cytoplasm. diacylglycerol acyltransferase (1-18:1, 2-16:1, 3-16:0), ER membrane, encoded by ARE1 or ARE2 or DGA1.
- palmitoyl-CoA + diglyceride (1-18:1, 2-18:1) -> coenzyme A + triglyceride (1-18:1, 2-18:1, 3-16:0) in the cytoplasm. diacylglycerol acyltransferase (1-18:1, 2-18:1, 3-16:0), ER membrane, encoded by ARE1 or ARE2 or DGA1.
- palmitoleoyl-CoA(4-) + diglyceride (1-16:0, 2-16:1) -> coenzyme A + triglyceride (1-16:0, 2-16:1, 3-16:1) in the cytoplasm. diacylglycerol acyltransferase (1-16:0, 2-16:1, 3-16:1), ER membrane, encoded by ARE1 or ARE2 or DGA1.
- diglyceride (1-16:0, 2-16:1) + phosphatidylethanolamine (1-16:1, 2-16:1) <-> triglyceride (1-16:0, 2-16:1, 3-16:1) + 1-acylglycerophosphoethanolamine (16:1) in the cytoplasm. PE (1-16:1, 2-16:1) diacylglycerol (1-16:0, 2-16:1) acyltransferase, ER membrane, encoded by LRO1.
- palmitoleoyl-CoA(4-) + diglyceride (1-16:0, 2-18:1) -> coenzyme A + triglyceride (1-16:0, 2-18:1, 3-16:1) in the cytoplasm. diacylglycerol acyltransferase (1-16:0, 2-18:1, 3-16:1), ER membrane, encoded by ARE1 or ARE2 or DGA1.
- palmitoleoyl-CoA(4-) + diglyceride (1-16:1, 2-18:1) -> coenzyme A + triglyceride (1-16:1, 2-18:1, 3-16:1) in the cytoplasm. diacylglycerol acyltransferase (1-16:1, 2-18:1, 3-16:1), ER membrane, encoded by ARE1 or ARE2 or DGA1.
- palmitoleoyl-CoA(4-) + diglyceride (1-18:0, 2-16:1) -> coenzyme A + triglyceride (1-18:0, 2-16:1, 3-16:1) in the cytoplasm. diacylglycerol acyltransferase (1-18:0, 2-16:1, 3-16:1), ER membrane, encoded by ARE1 or ARE2 or DGA1.
- palmitoleoyl-CoA(4-) + diglyceride (1-18:0, 2-18:1) -> coenzyme A + triglyceride (1-18:0, 2-18:1, 3-16:1) in the cytoplasm. diacylglycerol acyltransferase (1-18:0, 2-18:1, 3-16:1), ER membrane, encoded by ARE1 or ARE2 or DGA1.
- palmitoleoyl-CoA(4-) + diglyceride (1-18:1, 2-16:1) -> coenzyme A + triglyceride (1-18:1, 2-16:1, 3-16:1) in the cytoplasm. diacylglycerol acyltransferase (1-18:1, 2-16:1, 3-16:1), ER membrane, encoded by ARE1 or ARE2 or DGA1.
- palmitoleoyl-CoA(4-) + diglyceride (1-18:1, 2-18:1) -> coenzyme A + triglyceride (1-18:1, 2-18:1, 3-16:1) in the cytoplasm. diacylglycerol acyltransferase (1-18:1, 2-18:1, 3-16:1), ER membrane, encoded by ARE1 or ARE2 or DGA1.
- stearoyl-CoA + diglyceride (1-16:0, 2-16:1) -> coenzyme A + triglyceride (1-16:0, 2-16:1, 3-18:0) in the cytoplasm. diacylglycerol acyltransferase (1-16:0, 2-16:1, 3-18:0), ER membrane, encoded by ARE1 or ARE2 or DGA1.
- stearoyl-CoA + diglyceride (1-16:0, 2-18:1) -> coenzyme A + triglyceride (1-16:0, 2-18:1, 3-18:0) in the cytoplasm. diacylglycerol acyltransferase (1-16:0, 2-18:1, 3-18:0), ER membrane, encoded by ARE1 or ARE2 or DGA1.
- stearoyl-CoA + diglyceride (1-16:1, 2-18:1) -> coenzyme A + triglyceride (1-16:1, 2-18:1, 3-18:0) in the cytoplasm. diacylglycerol acyltransferase (1-16:1, 2-18:1, 3-18:0), ER membrane, encoded by ARE1 or ARE2 or DGA1.
- stearoyl-CoA + diglyceride (1-18:0, 2-16:1) -> coenzyme A + triglyceride (1-18:0, 2-16:1, 3-18:0) in the cytoplasm. diacylglycerol acyltransferase (1-18:0, 2-16:1, 3-18:0), ER membrane, encoded by ARE1 or ARE2 or DGA1.
- stearoyl-CoA + diglyceride (1-18:0, 2-18:1) -> coenzyme A + triglyceride (1-18:0, 2-18:1, 3-18:0) in the cytoplasm. diacylglycerol acyltransferase (1-18:0, 2-18:1, 3-18:0), ER membrane, encoded by ARE1 or ARE2 or DGA1.
- stearoyl-CoA + diglyceride (1-18:1, 2-16:1) -> coenzyme A + triglyceride (1-18:1, 2-16:1, 3-18:0) in the cytoplasm. diacylglycerol acyltransferase (1-18:1, 2-16:1, 3-18:0), ER membrane, encoded by ARE1 or ARE2 or DGA1.
- stearoyl-CoA + diglyceride (1-18:1, 2-18:1) -> coenzyme A + triglyceride (1-18:1, 2-18:1, 3-18:0) in the cytoplasm. diacylglycerol acyltransferase (1-18:1, 2-18:1, 3-18:0), ER membrane, encoded by ARE1 or ARE2 or DGA1.
- oleoyl-CoA + diglyceride (1-16:0, 2-16:1) -> coenzyme A + triglyceride (1-16:0, 2-16:1, 3-18:1) in the cytoplasm. diacylglycerol acyltransferase (1-16:0, 2-16:1, 3-18:1), ER membrane, encoded by ARE1 or ARE2 or DGA1.
- diglyceride (1-16:0, 2-16:1) + phosphatidylcholine (1-16:1, 2-18:1) <-> triglyceride (1-16:0, 2-16:1, 3-18:1) + 1-acylglycerophosphocholine (16:1) in the cytoplasm. PC (1-16:1, 2-18:1) diacylglycerol (1-16:0, 2-16:1) acyltransferase, ER membrane, encoded by LRO1.
- oleoyl-CoA + diglyceride (1-16:0, 2-18:1) -> coenzyme A + triglyceride (1-16:0, 2-18:1, 3-18:1) in the cytoplasm. diacylglycerol acyltransferase (1-16:0, 2-18:1, 3-18:1), ER membrane, encoded by ARE1 or ARE2 or DGA1.
- oleoyl-CoA + diglyceride (1-16:1, 2-18:1) -> coenzyme A + triglyceride (1-16:1, 2-18:1, 3-18:1) in the cytoplasm. diacylglycerol acyltransferase (1-16:1, 2-18:1, 3-18:1), ER membrane, encoded by ARE1 or ARE2 or DGA1.
- oleoyl-CoA + diglyceride (1-18:0, 2-16:1) -> coenzyme A + triglyceride (1-18:0, 2-16:1, 3-18:1) in the cytoplasm. diacylglycerol acyltransferase (1-18:0, 2-16:1, 3-18:1), ER membrane, encoded by ARE1 or ARE2 or DGA1.
- oleoyl-CoA + diglyceride (1-18:0, 2-18:1) -> coenzyme A + triglyceride (1-18:0, 2-18:1, 3-18:1) in the cytoplasm. diacylglycerol acyltransferase (1-18:0, 2-18:1, 3-18:1), ER membrane, encoded by ARE1 or ARE2 or DGA1.
- oleoyl-CoA + diglyceride (1-18:1, 2-16:1) -> coenzyme A + triglyceride (1-18:1, 2-16:1, 3-18:1) in the cytoplasm. diacylglycerol acyltransferase (1-18:1, 2-16:1, 3-18:1), ER membrane, encoded by ARE1 or ARE2 or DGA1.
- oleoyl-CoA + diglyceride (1-18:1, 2-18:1) -> coenzyme A + triglyceride (1-18:1, 2-18:1, 3-18:1) in the cytoplasm. diacylglycerol acyltransferase (1-18:1, 2-18:1, 3-18:1), ER membrane, encoded by ARE1 or ARE2 or DGA1.
- H2O + 1-acyl-sn-glycerol 3-phosphate (16:0) -> phosphate + 2 H+ + 1-monoglyceride (16:0) in the cytoplasm. lysoPA phosphatase (16:0), vacuolar membrane, encoded by DPP1. model.S(1658,1918) curated (PR #222)
- H2O + 1-acyl-sn-glycerol 3-phosphate (16:1) -> phosphate + 2 H+ + 1-monoglyceride (16:1) in the cytoplasm. lysoPA phosphatase (16:1), vacuolar membrane, encoded by DPP1. model.S(1658,1919) curated (PR #222)
- H2O + 1-acyl-sn-glycerol 3-phosphate (18:0) -> phosphate + 2 H+ + 1-monoglyceride (18:0) in the cytoplasm. lysoPA phosphatase (18:0), vacuolar membrane, encoded by DPP1. model.S(1658,1920) curated (PR #222)
- H2O + 1-acyl-sn-glycerol 3-phosphate (18:1) -> phosphate + 2 H+ + 1-monoglyceride (18:1) in the cytoplasm. lysoPA phosphatase (18:1), vacuolar membrane, encoded by DPP1. model.S(1658,1921) curated (PR #222)
- triglyceride (1-16:0, 2-16:1, 3-16:0) + H2O -> H+ + palmitate + diglyceride (1-16:0, 2-16:1) in the cytoplasm. TAG lipase (1-16:0, 2-16:1, 3-16:0), lipid particle, encoded by LDH1 or TGL4 or TGL3 or TGL5 or ATG15.
- triglyceride (1-16:0, 2-16:1, 3-16:1) + H2O -> H+ + palmitoleate + diglyceride (1-16:0, 2-16:1) in the cytoplasm. TAG lipase (1-16:0, 2-16:1, 3-16:1), lipid particle, encoded by LDH1 or TGL4 or TGL3 or TGL5.
- triglyceride (1-16:0, 2-16:1, 3-18:0) + H2O -> H+ + stearate + diglyceride (1-16:0, 2-16:1) in the cytoplasm. TAG lipase (1-16:0, 2-16:1, 3-18:0), lipid particle, encoded by LDH1 or TGL4 or TGL3 or TGL5.
- triglyceride (1-16:0, 2-16:1, 3-18:1) + H2O -> H+ + oleate + diglyceride (1-16:0, 2-16:1) in the cytoplasm. TAG lipase (1-16:0, 2-16:1, 3-18:1), lipid particle, encoded by LDH1 or TGL4 or TGL3 or TGL5.
- triglyceride (1-16:1, 2-16:1, 3-16:0) + H2O -> H+ + palmitate + diglyceride (1-16:1, 2-16:1) in the cytoplasm. TAG lipase (1-16:1, 2-16:1, 3-16:0), lipid particle, encoded by LDH1 or TGL4 or TGL3 or TGL5.
- triglyceride (1-16:1, 2-16:1, 3-16:1) + H2O -> H+ + palmitoleate + diglyceride (1-16:1, 2-16:1) in the cytoplasm. TAG lipase (1-16:1, 2-16:1, 3-16:1), lipid particle, encoded by LDH1 or TGL4 or TGL3 or TGL5.
- triglyceride (1-16:1, 2-16:1, 3-18:0) + H2O -> H+ + stearate + diglyceride (1-16:1, 2-16:1) in the cytoplasm. TAG lipase (1-16:1, 2-16:1, 3-18:0), lipid particle, encoded by LDH1 or TGL4 or TGL3 or TGL5.
- triglyceride (1-16:1, 2-16:1, 3-18:1) + H2O -> H+ + oleate + diglyceride (1-16:1, 2-16:1) in the cytoplasm. TAG lipase (1-16:1, 2-16:1, 3-18:1), lipid particle, encoded by LDH1 or TGL4 or TGL3 or TGL5.
- triglyceride (1-18:0, 2-16:1, 3-16:0) + H2O -> H+ + palmitate + diglyceride (1-18:0, 2-16:1) in the cytoplasm. TAG lipase (1-18:0, 2-16:1, 3-16:0), lipid particle, encoded by LDH1 or TGL4 or TGL3 or TGL5.
- triglyceride (1-18:0, 2-16:1, 3-16:1) + H2O -> H+ + palmitoleate + diglyceride (1-18:0, 2-16:1) in the cytoplasm. TAG lipase (1-18:0, 2-16:1, 3-16:1), lipid particle, encoded by LDH1 or TGL4 or TGL3 or TGL5.
- triglyceride (1-18:0, 2-16:1, 3-18:0) + H2O -> H+ + stearate + diglyceride (1-18:0, 2-16:1) in the cytoplasm. TAG lipase (1-18:0, 2-16:1, 3-18:0), lipid particle, encoded by LDH1 or TGL4 or TGL3 or TGL5.
- triglyceride (1-18:0, 2-16:1, 3-18:1) + H2O -> H+ + oleate + diglyceride (1-18:0, 2-16:1) in the cytoplasm. TAG lipase (1-18:0, 2-16:1, 3-18:1), lipid particle, encoded by LDH1 or TGL4 or TGL3 or TGL5.
- triglyceride (1-18:1, 2-16:1, 3-16:0) + H2O -> H+ + palmitate + diglyceride (1-18:1, 2-16:1) in the cytoplasm. TAG lipase (1-18:1, 2-16:1, 3-16:0), lipid particle, encoded by LDH1 or TGL4 or TGL3 or TGL5.
- triglyceride (1-18:1, 2-16:1, 3-16:1) + H2O -> H+ + palmitoleate + diglyceride (1-18:1, 2-16:1) in the cytoplasm. TAG lipase (1-18:1, 2-16:1, 3-16:1), lipid particle, encoded by LDH1 or TGL4 or TGL3 or TGL5.
- triglyceride (1-18:1, 2-16:1, 3-18:0) + H2O -> H+ + stearate + diglyceride (1-18:1, 2-16:1) in the cytoplasm. TAG lipase (1-18:1, 2-16:1, 3-18:0), lipid particle, encoded by LDH1 or TGL4 or TGL3 or TGL5.
- triglyceride (1-18:1, 2-16:1, 3-18:1) + H2O -> H+ + oleate + diglyceride (1-18:1, 2-16:1) in the cytoplasm. TAG lipase (1-18:1, 2-16:1, 3-18:1), lipid particle, encoded by LDH1 or TGL4 or TGL3 or TGL5.
- triglyceride (1-16:0, 2-18:1, 3-16:0) + H2O -> H+ + palmitate + diglyceride (1-16:0, 2-18:1) in the cytoplasm. TAG lipase (1-16:0, 2-18:1, 3-16:0), lipid particle, encoded by LDH1 or TGL4 or TGL3 or TGL5.
- triglyceride (1-16:0, 2-18:1, 3-16:1) + H2O -> H+ + palmitoleate + diglyceride (1-16:0, 2-18:1) in the cytoplasm. TAG lipase (1-16:0, 2-18:1, 3-16:1), lipid particle, encoded by LDH1 or TGL4 or TGL3 or TGL5.
- triglyceride (1-16:0, 2-18:1, 3-18:0) + H2O -> H+ + stearate + diglyceride (1-16:0, 2-18:1) in the cytoplasm. TAG lipase (1-16:0, 2-18:1, 3-18:0), lipid particle, encoded by LDH1 or TGL4 or TGL3 or TGL5.
- triglyceride (1-16:0, 2-18:1, 3-18:1) + H2O -> H+ + oleate + diglyceride (1-16:0, 2-18:1) in the cytoplasm. TAG lipase (1-16:0, 2-18:1, 3-18:1), lipid particle, encoded by LDH1 or TGL4 or TGL3 or TGL5.
- triglyceride (1-16:1, 2-18:1, 3-16:0) + H2O -> H+ + palmitate + diglyceride (1-16:1, 2-18:1) in the cytoplasm. TAG lipase (1-16:1, 2-18:1, 3-16:0), lipid particle, encoded by LDH1 or TGL4 or TGL3 or TGL5.
- triglyceride (1-16:1, 2-18:1, 3-16:1) + H2O -> H+ + palmitoleate + diglyceride (1-16:1, 2-18:1) in the cytoplasm. TAG lipase (1-16:1, 2-18:1, 3-16:1), lipid particle, encoded by LDH1 or TGL4 or TGL3 or TGL5.
- triglyceride (1-16:1, 2-18:1, 3-18:0) + H2O -> H+ + stearate + diglyceride (1-16:1, 2-18:1) in the cytoplasm. TAG lipase (1-16:1, 2-18:1, 3-18:0), lipid particle, encoded by LDH1 or TGL4 or TGL3 or TGL5.
- triglyceride (1-16:1, 2-18:1, 3-18:1) + H2O -> H+ + oleate + diglyceride (1-16:1, 2-18:1) in the cytoplasm. TAG lipase (1-16:1, 2-18:1, 3-18:1), lipid particle, encoded by LDH1 or TGL4 or TGL3 or TGL5.
- triglyceride (1-18:0, 2-18:1, 3-16:0) + H2O -> H+ + palmitate + diglyceride (1-18:0, 2-18:1) in the cytoplasm. TAG lipase (1-18:0, 2-18:1, 3-16:0), lipid particle, encoded by LDH1 or TGL4 or TGL3 or TGL5.
- triglyceride (1-18:0, 2-18:1, 3-16:1) + H2O -> H+ + palmitoleate + diglyceride (1-18:0, 2-18:1) in the cytoplasm. TAG lipase (1-18:0, 2-18:1, 3-16:1), lipid particle, encoded by LDH1 or TGL4 or TGL3 or TGL5.
- triglyceride (1-18:0, 2-18:1, 3-18:0) + H2O -> H+ + stearate + diglyceride (1-18:0, 2-18:1) in the cytoplasm. TAG lipase (1-18:0, 2-18:1, 3-18:0), lipid particle, encoded by LDH1 or TGL4 or TGL3 or TGL5.
- triglyceride (1-18:0, 2-18:1, 3-18:1) + H2O -> H+ + oleate + diglyceride (1-18:0, 2-18:1) in the cytoplasm. TAG lipase (1-18:0, 2-18:1, 3-18:1), lipid particle, encoded by LDH1 or TGL4 or TGL3 or TGL5.
- triglyceride (1-18:1, 2-18:1, 3-16:0) + H2O -> H+ + palmitate + diglyceride (1-18:1, 2-18:1) in the cytoplasm. TAG lipase (1-18:1, 2-18:1, 3-16:0), lipid particle, encoded by LDH1 or TGL4 or TGL3 or TGL5.
- triglyceride (1-18:1, 2-18:1, 3-16:1) + H2O -> H+ + palmitoleate + diglyceride (1-18:1, 2-18:1) in the cytoplasm. TAG lipase (1-18:1, 2-18:1, 3-16:1), lipid particle, encoded by LDH1 or TGL4 or TGL3 or TGL5.
- triglyceride (1-18:1, 2-18:1, 3-18:0) + H2O -> H+ + stearate + diglyceride (1-18:1, 2-18:1) in the cytoplasm. TAG lipase (1-18:1, 2-18:1, 3-18:0), lipid particle, encoded by LDH1 or TGL4 or TGL3 or TGL5.
- triglyceride (1-18:1, 2-18:1, 3-18:1) + H2O -> H+ + oleate + diglyceride (1-18:1, 2-18:1) in the cytoplasm. TAG lipase (1-18:1, 2-18:1, 3-18:1), lipid particle, encoded by LDH1 or TGL4 or TGL3 or TGL5.
- H2O + 1-monoglyceride (16:0) -> H+ + palmitate + glycerol in the cytoplasm. MAG lipase (1-16:0), lipid particle, encoded by YJU3.
- H2O + 1-monoglyceride (16:1) -> H+ + palmitoleate + glycerol in the cytoplasm. MAG lipase (1-16:1), lipid particle, encoded by YJU3.
- H2O + 1-monoglyceride (18:0) -> H+ + stearate + glycerol in the cytoplasm. MAG lipase (1-18:0), lipid particle, encoded by YJU3.
- H2O + 1-monoglyceride (18:1) -> H+ + oleate + glycerol in the cytoplasm. MAG lipase (1-18:1), lipid particle, encoded by YJU3.
- phosphatidate (1-16:0, 2-16:1) + H+ + ATP <-> ADP + 1,2-diacylglycerol 3-diphosphate (1-16:0, 2-16:1) in the cytoplasm. PA kinase (1-16:0, 2-16:1), Golgi membrane, no gene assigned. model.S(1640,2934) curated (PR #222)
- phosphatidate (1-16:1, 2-16:1) + H+ + ATP <-> ADP + 1,2-diacylglycerol 3-diphosphate (1-16:1, 2-16:1) in the cytoplasm. PA kinase (1-16:1, 2-16:1), Golgi membrane, no gene assigned. model.S(1640,2935) curated (PR #222)
- phosphatidate (1-18:0, 2-16:1) + H+ + ATP <-> ADP + 1,2-diacylglycerol 3-diphosphate (1-18:0, 2-16:1) in the cytoplasm. PA kinase (1-18:0, 2-16:1), Golgi membrane, no gene assigned. model.S(1640,2936) curated (PR #222)
- phosphatidate (1-18:1, 2-16:1) + H+ + ATP <-> ADP + 1,2-diacylglycerol 3-diphosphate (1-18:1, 2-16:1) in the cytoplasm. PA kinase (1-18:1, 2-16:1), Golgi membrane, no gene assigned. model.S(1640,2937) curated (PR #222)
- phosphatidate (1-16:0, 2-18:1) + H+ + ATP <-> ADP + 1,2-diacylglycerol 3-diphosphate (1-16:0, 2-18:1) in the cytoplasm. PA kinase (1-16:0, 2-18:1), Golgi membrane, no gene assigned. model.S(1640,2938) curated (PR #222)
- phosphatidate (1-16:1, 2-18:1) + H+ + ATP <-> ADP + 1,2-diacylglycerol 3-diphosphate (1-16:1, 2-18:1) in the cytoplasm. PA kinase (1-16:1, 2-18:1), Golgi membrane, no gene assigned. model.S(1640,2939) curated (PR #222)
- phosphatidate (1-18:0, 2-18:1) + H+ + ATP <-> ADP + 1,2-diacylglycerol 3-diphosphate (1-18:0, 2-18:1) in the cytoplasm. PA kinase (1-18:0, 2-18:1), Golgi membrane, no gene assigned. model.S(1640,2940) curated (PR #222)
- phosphatidate (1-18:1, 2-18:1) + H+ + ATP <-> ADP + 1,2-diacylglycerol 3-diphosphate (1-18:1, 2-18:1) in the cytoplasm. PA kinase (1-18:1, 2-18:1), Golgi membrane, no gene assigned. model.S(1640,2941) curated (PR #222)
- H2O + glycerol 2-phosphate(2-) -> glycerol + phosphate in the cytoplasm. Glycerol-2-phosphate phosphohydrolase, no gene assigned.
- ATP + glycerol -> ADP + glycerol 3-phosphate + H+ in the cytoplasm. glycerol kinase, encoded by GUT1.
- glycerol 3-phosphate + H2O -> glycerol + phosphate in the cytoplasm. glycerol-3-phosphatase, encoded by GPP2 or GPP1.
- H2O + glycerol 1-phosphate -> glycerol + phosphate in the cytoplasm. glycerol-1-phosphate phosphohydrolase, encoded by GPP1 or GPP2. added after the Biolog update (PR #149); glycerol 1-phosphate_P Source
- phosphatidate (1-16:0, 2-16:1) + H2O -> phosphate + diglyceride (1-16:0, 2-16:1) + 2 H+ in the cytoplasm. PA phosphatase (1-16:0, 2-16:1), vacuolar membrane, encoded by DPP1. model.S(1658,1044) curated (PR #222)
- H2O + phosphatidate (1-16:0, 2-18:1) -> phosphate + diglyceride (1-16:0, 2-18:1) + 2 H+ in the cytoplasm. PA phosphatase (1-16:0, 2-18:1), vacuolar membrane, encoded by DPP1. model.S(1658,1045) curated (PR #222)
- H2O + phosphatidate (1-16:1, 2-16:1) -> phosphate + diglyceride (1-16:1, 2-16:1) + 2 H+ in the cytoplasm. PA phosphatase (1-16:1, 2-16:1), vacuolar membrane, encoded by DPP1. model.S(1658,1046) curated (PR #222)
- H2O + phosphatidate (1-16:1, 2-18:1) -> phosphate + diglyceride (1-16:1, 2-18:1) + 2 H+ in the cytoplasm. PA phosphatase (1-16:1, 2-18:1), vacuolar membrane, encoded by DPP1. model.S(1658,1047) curated (PR #222)
- H2O + phosphatidate (1-18:0, 2-16:1) -> phosphate + diglyceride (1-18:0, 2-16:1) + 2 H+ in the cytoplasm. PA phosphatase (1-18:0, 2-16:1), vacuolar membrane, encoded by DPP1. model.S(1658,1048) curated (PR #222)
- H2O + phosphatidate (1-18:0, 2-18:1) -> phosphate + diglyceride (1-18:0, 2-18:1) + 2 H+ in the cytoplasm. PA phosphatase (1-18:0, 2-18:1), vacuolar membrane, encoded by DPP1. model.S(1658,1049) curated (PR #222)
- H2O + phosphatidate (1-18:1, 2-16:1) -> phosphate + diglyceride (1-18:1, 2-16:1) + 2 H+ in the cytoplasm. PA phosphatase (1-18:1, 2-16:1), vacuolar membrane, encoded by DPP1. model.S(1658,1050) curated (PR #222)
- H2O + phosphatidate (1-18:1, 2-18:1) -> phosphate + diglyceride (1-18:1, 2-18:1) + 2 H+ in the cytoplasm. PA phosphatase (1-18:1, 2-18:1), vacuolar membrane, encoded by DPP1. model.S(1658,1051) curated (PR #222)
- H2O + 1,2-diacylglycerol 3-diphosphate (1-16:0, 2-16:1) -> phosphatidate (1-16:0, 2-16:1) + phosphate + 2 H+ in the cytoplasm. DGPP phosphatase (1-16:0, 2-16:1), vacuolar membrane, encoded by DPP1. model.S(1658,1898) curated (PR #222)
- phosphatidate (1-16:0, 2-16:1) + H+ + ATP <-> ADP + 1,2-diacylglycerol 3-diphosphate (1-16:0, 2-16:1) in the cytoplasm. PA kinase (1-16:0, 2-16:1), vacuolar membrane, no gene assigned. model.S(1658,2942) curated (PR #222)
- H2O + 1,2-diacylglycerol 3-diphosphate (1-16:1, 2-16:1) -> phosphate + phosphatidate (1-16:1, 2-16:1) + 2 H+ in the cytoplasm. DGPP phosphatase (1-16:1, 2-16:1), vacuolar membrane, encoded by DPP1. model.S(1658,1899) curated (PR #222)
- phosphatidate (1-16:1, 2-16:1) + H+ + ATP <-> ADP + 1,2-diacylglycerol 3-diphosphate (1-16:1, 2-16:1) in the cytoplasm. PA kinase (1-16:1, 2-16:1), vacuolar membrane, no gene assigned. model.S(1658,2943) curated (PR #222)
- H2O + 1,2-diacylglycerol 3-diphosphate (1-18:0, 2-16:1) -> phosphate + phosphatidate (1-18:0, 2-16:1) + 2 H+ in the cytoplasm. DGPP phosphatase (1-18:0, 2-16:1), vacuolar membrane, encoded by DPP1. model.S(1658,1900) curated (PR #222)
- phosphatidate (1-18:0, 2-16:1) + H+ + ATP <-> ADP + 1,2-diacylglycerol 3-diphosphate (1-18:0, 2-16:1) in the cytoplasm. PA kinase (1-18:0, 2-16:1), vacuolar membrane, no gene assigned. model.S(1658,2944) curated (PR #222)
- H2O + 1,2-diacylglycerol 3-diphosphate (1-18:1, 2-16:1) -> phosphate + phosphatidate (1-18:1, 2-16:1) + 2 H+ in the cytoplasm. DGPP phosphatase (1-18:1, 2-16:1), vacuolar membrane, encoded by DPP1. model.S(1658,1901) curated (PR #222)
- phosphatidate (1-18:1, 2-16:1) + H+ + ATP <-> ADP + 1,2-diacylglycerol 3-diphosphate (1-18:1, 2-16:1) in the cytoplasm. PA kinase (1-18:1, 2-16:1), vacuolar membrane, no gene assigned. model.S(1658,2945) curated (PR #222)
- H2O + 1,2-diacylglycerol 3-diphosphate (1-16:0, 2-18:1) -> phosphate + phosphatidate (1-16:0, 2-18:1) + 2 H+ in the cytoplasm. DGPP phosphatase (1-16:0, 2-18:1), vacuolar membrane, encoded by DPP1. model.S(1658,1902) curated (PR #222)
- phosphatidate (1-16:0, 2-18:1) + H+ + ATP <-> ADP + 1,2-diacylglycerol 3-diphosphate (1-16:0, 2-18:1) in the cytoplasm. PA kinase (1-16:0, 2-18:1), vacuolar membrane, no gene assigned. model.S(1658,2946) curated (PR #222)
- H2O + 1,2-diacylglycerol 3-diphosphate (1-16:1, 2-18:1) -> phosphate + phosphatidate (1-16:1, 2-18:1) + 2 H+ in the cytoplasm. DGPP phosphatase (1-16:1, 2-18:1), vacuolar membrane, encoded by DPP1. model.S(1658,1903) curated (PR #222)
- phosphatidate (1-16:1, 2-18:1) + H+ + ATP <-> ADP + 1,2-diacylglycerol 3-diphosphate (1-16:1, 2-18:1) in the cytoplasm. PA kinase (1-16:1, 2-18:1), vacuolar membrane, no gene assigned. model.S(1658,2947) curated (PR #222)
- H2O + 1,2-diacylglycerol 3-diphosphate (1-18:0, 2-18:1) -> phosphate + phosphatidate (1-18:0, 2-18:1) + 2 H+ in the cytoplasm. DGPP phosphatase (1-18:0, 2-18:1), vacuolar membrane, encoded by DPP1. model.S(1658,1904) curated (PR #222)
- phosphatidate (1-18:0, 2-18:1) + H+ + ATP <-> ADP + 1,2-diacylglycerol 3-diphosphate (1-18:0, 2-18:1) in the cytoplasm. PA kinase (1-18:0, 2-18:1), vacuolar membrane, no gene assigned. model.S(1658,2948) curated (PR #222)
- H2O + 1,2-diacylglycerol 3-diphosphate (1-18:1, 2-18:1) -> phosphate + phosphatidate (1-18:1, 2-18:1) + 2 H+ in the cytoplasm. DGPP phosphatase (1-18:1, 2-18:1), vacuolar membrane, encoded by DPP1. model.S(1658,1905) curated (PR #222)
- phosphatidate (1-18:1, 2-18:1) + H+ + ATP <-> ADP + 1,2-diacylglycerol 3-diphosphate (1-18:1, 2-18:1) in the cytoplasm. PA kinase (1-18:1, 2-18:1), vacuolar membrane, no gene assigned. model.S(1658,2949) curated (PR #222)

Genes: DAK2, DAK1, GUT1, GPP2, GPP1, SCT1, GPT2, ALE1, SLC1, TGL4, TGL5, PAH1, DPP1, ARE1, ARE2, DGA1, LRO1, LDH1, TGL3, ATG15, YJU3